One subsystem of GCF_000020425.1-checkpoint (canc1993/cheshire-gapfilling), a genome-scale metabolic model of an organism or community that the file does not name: 4 reactions and 1 gene.
The model file names no subsystems; reactions are grouped by the subsystem or pathway that their identifiers have in BiGG, VMH, KEGG or MetaCyc, so a group may be only a fragment of its pathway.

reaction | equation | compartment | EC | gene rule | PMID
Flavodoxin : nadp reductase | 2 Flavodoxin reduced + H+ + NADH + 2 NADP+ <=> 2 Flavodoxin semi oxidized + NAD+ + 2 NADPH | cytosol | - | - | -
Ferredoxin NADPH linked hydrogenase | 2 H2 + NADP+ + Ferredoxin (oxidized form 4:2) <=> 3 H+ + NADPH + Ferredoxin (reduced form 4:2) | cytosol | - | - | -
Rubredoxin oxidoreductase | NADH + 2 Rubredoxin oxidized => H+ + NAD+ + 2 Rubredoxin reduced | cytosol | - | WP_012578550.1 | -
Rubredoxin oxygen reductase | 4 H+ + O2 + 4 Rubredoxin reduced => 2 H2O + 4 Rubredoxin oxidized | cytosol | - | - | -

Subsystem: Energy Metabolism